Nucleotide salvage pathway in Ruminococcaceae nov ERR1022451
Subsystem of AGORA2 Ruminococcaceae nov ERR1022451, a genome-scale metabolic model of Ruminococcaceae nov ERR1022451, version 2.01. It holds 3 reactions and 2 genes.

1. Guanine Phosphoribosyltransferase (GUAPRT), EC 2.4.2.22, 2.4.2.7, 2.4.2.8
   Guanine + 5-Phospho-alpha-D-ribose 1-diphosphate -> GMP + Diphosphate  (cytosol)
   Genes: ERR1022451.contigs.RAST.CDS.2831
   Rhea 25427; KEGG R01229; MetaNetX MNXR100409

2. Hypoxanthine Phosphoribosyltransferase (Hypoxanthine) (HXPRT), EC 2.4.2.8
   Hypoxanthine + 5-Phospho-alpha-D-ribose 1-diphosphate -> IMP + Diphosphate  (cytosol)
   Genes: ERR1022451.contigs.RAST.CDS.2831
   Rhea 17976; KEGG R01132; MetaNetX MNXR100752

3. uracil phosphoribosyltransferase (UPPRT), EC 2.4.2.9
   5-Phospho-alpha-D-ribose 1-diphosphate + uracil -> Diphosphate + UMP  (cytosol)
   Genes: unknown gene and ERR1022451.contigs.RAST.CDS.822
   KEGG R00966; MetaNetX MNXR105142